SRR9205841.asm1 (Gibbons-Lab/2021_microbiome_course_data): Mannan Metabolism
Organism: an organism or community that the file does not name
7 reactions and 2 genes.
The model file names no subsystems; reactions are grouped by the subsystem or pathway that their identifiers have in BiGG, VMH, KEGG or MetaCyc, so a group may be only a fragment of its pathway.

1. Hydrolysis of galactomannan (GALMAN4)
   Galactomannan(n=4 repeat units mannose, alpha-1,4 man) + 3 H2O → D-Galactose + 3 D-Mannose  (cytosol)
   Genes: k141_278_123 and k141_305_70

2. Hydrolysis of galactomannan (GALMAN6)
   Galactomannan(n=6 repeat units mannose, alpha-1,4 man) + 5 H2O → 2 D-Galactose + 4 D-Mannose  (cytosol)
   Genes: k141_278_123 and k141_305_70

3. Hydrolysis of glucomannan (GLCMAN4)
   Glucomannan (n=4 repeat units, glc beta-1,4 man) + 3 H2O → D-Glucose + 3 D-Mannose  (cytosol)
   Genes: k141_278_123

4. Hydrolysis of glucomannan (GLCMAN6)
   Glucomannan (n=6 repeat units, glc beta-1,4 man) + 5 H2O → 2 D-Glucose + 4 D-Mannose  (cytosol)
   Genes: k141_278_123

5. Mannase (MANA3)
   H2O + Mannotetraose → D-Mannose + Mannotriose (beta-1,4)  (cytosol)
   Genes: k141_278_123

6. Mannase (MANA2)
   H2O + Mannotriose (beta-1,4) → D-Mannose + Mannobiose (beta-1,4)  (cytosol)
   Genes: k141_278_123

7. Mannase (MANA1)
   H2O + Mannobiose (beta-1,4) → 2 D-Mannose  (cytosol)
   Genes: k141_278_123